Phospholipid Biosynthesis CL(15:0/15:1(9Z)/20:1(11Z)/20:1(11Z)) (PW760966)

Organism: Escherichia coli
Category: Metabolic

Summary
Phospholipids are membrane components in E. coli. The major phospholipids of E. coli are phosphatidylethanolamine, phosphatidylglycerol and cardiolipin. All phospholipids contain sn-glycerol-3-phosphate esterified with fatty acids at the sn-1 and sn-2 positions. The reaction starts from a glycerone phosphate (dihydroxyacetone phosphate) produced in glycolysis. The glycerone phosphate is transformed to a sn-glycerol 3-phosphate (glycerol 3 phosphate) by NADPH driven glycerol-3-phosphate dehydrogenase. Sn-glycerol 3-phosphate is transformed to a 1-acyl-sn-glycerol 3-phosphate(1-oleyl-2-lyso-phosphatidate , 1-palmitoylglycerol 3-phosphate , 1-stearoyl-sn-glycerol 3-phosphate). This can be achieve by a sn-glycerol-3-phosphate 1-0-acyltransferase that interacts either with a long-chain acyl-CoA or with an acyl-[acp]. The 1-acyl-sn-glycerol 3-phosphate is transformed into a 1,2-diacyl-sn-glycerol 3-phosphate through a 1-acylglycerol-3-phosphate O-acyltransferase. This compound is then converted into a CPD-diacylglycerol through a CTP (phosphatidate cytididyltransferase. CPD-diacylglycerol can be transformed either to a L-1-phosphatidylserine or a L-1-phosphatidylglycerol-phosphate through a phosphatidylserine synthase or a phosphatidylglycerophosphate synthase respectively. The L-1-phosphatidylserine transforms into L-1-phosphatidylethanolamine through a phosphatidylserine decarboxylase, o the other hand L-1-phosphatidylglycerol-phosphate gets transformed into a L-1-phosphatidyl-glycerol through a phosphatidylglycerophosphatase. These 2 products combines produce a cardiolipin and a ethanolamine. The L-1 phosphatidyl-glycerol can also interact with cardiolipin synthase resulting in a glycerol and a cardiolipin.

References
PMID 26443744